One subsystem of Pseudomonas_aeruginosa_PAO1_SEED_model (yw595/SEED), a genome-scale metabolic model of Pseudomonas aeruginosa PAO1: 4 reactions and 5 genes.

reaction | equation | compartment | EC | gene rule | PMID
dTTP:alpha-D-glucose-1-phosphate thymidylyltransferase | Glucose-1-phosphate + TTP ⇌ PPi + dTDPglucose | cytosol | 2.7.7.33 | peg.5160 | -
dTDPglucose 4,6-hydro-lyase | dTDPglucose → H2O + dTDP-4-oxo-6-deoxy-D-glucose | cytosol | 4.2.1.46 | peg.5158 | -
dTDP-4-dehydro-6-deoxy-D-glucose 3,5-epimerase | dTDP-4-oxo-6-deoxy-D-glucose ⇌ dTDP-4-oxo-L-rhamnose | cytosol | 5.1.3.13 | peg.5161 | -
dTDP-6-deoxy-L-mannose:NADP+ 4-oxidoreductase | NADP + dTDP-rhamnose ⇌ NADPH + H+ + dTDP-4-oxo-L-rhamnose | cytosol | 1.1.1.133 | (peg.4068) or (peg.5159) | -

Subsystem: dTDP-rhamnose synthesis